A KEGG organism pathway
Organism: Gluconacetobacter diazotrophicus PA1 5 (Brazil) (Prokaryotes > Bacteria > Alphaproteobacteria > Gluconacetobacter)
Projected from a reference pathway through KEGG orthologs, so not all of it need apply to this organism.

Reaction sequence 1:
1) ADP => dADP. dADP + Thioredoxin disulfide + H2O <=> Thioredoxin + ADP (R02017, EC 1.17.4.1). Catalysed by ribonucleoside-diphosphate reductase alpha chain: GDI0910, nrdA (GDI1823); ribonucleoside-diphosphate reductase beta chain: nrdB (GDI1824).
2) dADP <=> dATP. ATP + dADP <=> ADP + dATP (R01137, EC 2.7.4.6). Catalysed by nucleoside-diphosphate kinase: ndk (GDI2014).
3) New starting compound: GDP => dGDP. dGDP + Thioredoxin disulfide + H2O <=> GDP + Thioredoxin (R02019, EC 1.17.4.1). Catalysed by ribonucleoside-diphosphate reductase alpha chain: GDI0910, nrdA; ribonucleoside-diphosphate reductase beta chain: nrdB.
4) dGDP <=> dGTP. ATP + dGDP <=> ADP + dGTP (R01857, EC 2.7.4.6). Catalysed by nucleoside-diphosphate kinase: ndk.
5) New starting compound: CDP => dCDP. dCDP + Thioredoxin disulfide + H2O <=> Thioredoxin + CDP (R02024, EC 1.17.4.1). Catalysed by ribonucleoside-diphosphate reductase alpha chain: GDI0910, nrdA; ribonucleoside-diphosphate reductase beta chain: nrdB.
6) dCDP <=> dCTP. ATP + dCDP <=> ADP + dCTP (R02326, EC 2.7.4.6). Catalysed by nucleoside-diphosphate kinase: ndk.
7) New starting compound: UDP <=> dUDP. dUDP + Thioredoxin disulfide + H2O <=> Thioredoxin + UDP (R02018, EC 1.17.4.1). Catalysed by ribonucleoside-diphosphate reductase alpha chain: GDI0910, nrdA; ribonucleoside-diphosphate reductase beta chain: nrdB.
8) dUDP <=> dUTP. ATP + dUDP <=> ADP + dUTP (R02331, EC 2.7.4.6). Catalysed by nucleoside-diphosphate kinase: ndk.

Reaction sequence 2:
1) IMP => Xanthosine 5'-phosphate. IMP + NAD+ + H2O <=> Xanthosine 5'-phosphate + NADH + H+ (R01130, EC 1.1.1.205). Catalysed by IMP dehydrogenase: guaB (GDI1811).
2) Xanthosine 5'-phosphate => GMP. ATP + Xanthosine 5'-phosphate + Ammonia <=> AMP + Diphosphate + GMP (R01230, EC 6.3.5.2). Catalysed by GMP synthase (glutamine-hydrolysing): guaA (GDI3147). Alternatively: ATP + Xanthosine 5'-phosphate + L-Glutamine + H2O <=> AMP + Diphosphate + GMP + L-Glutamate (R01231, EC 6.3.5.2). Catalysed by GMP synthase (glutamine-hydrolysing): guaA.
3) GMP <=> GDP. ATP + GMP <=> ADP + GDP (R00332, EC 2.7.4.8). Catalysed by guanylate kinase: GDI1132.
4) GDP <=> GTP. ATP + GDP <=> ADP + GTP (R00330, EC 2.7.4.6). Catalysed by nucleoside-diphosphate kinase: ndk.

Reaction sequence 3:
1) UMP <=> UDP. ATP + UMP <=> ADP + UDP (R00158, EC 2.7.4.22). Catalysed by uridylate kinase: pyrH (GDI2151).
2) UDP <=> UTP. ATP + UDP <=> ADP + UTP (R00156, EC 2.7.4.6). Catalysed by nucleoside-diphosphate kinase: ndk.
3) UTP => CTP. ATP + UTP + Ammonia <=> ADP + Orthophosphate + CTP (R00571, EC 6.3.4.2). Catalysed by CTP synthase: pyrG (GDI1930). Alternatively: ATP + UTP + L-Glutamine + H2O <=> ADP + Orthophosphate + CTP + L-Glutamate (R00573, EC 6.3.4.2). Catalysed by CTP synthase: pyrG.
4) CTP <=> CDP. ATP + CDP <=> ADP + CTP (R00570, EC 2.7.4.6). Catalysed by nucleoside-diphosphate kinase: ndk.

Reaction sequence 4 (genes listed for only part of it):
1) AMP => IMP. Reaction R00181. No gene is listed for this step.
2) IMP => Inosine. IMP + H2O <=> Inosine + Orthophosphate (R01126, EC 3.1.3.5). Catalysed by 5'/3'-nucleotidase: surE (GDI1984).
3) From the substrate of step 1: AMP => Adenosine. AMP + H2O <=> Adenosine + Orthophosphate (R00183, EC 3.1.3.5). Catalysed by 5'/3'-nucleotidase: surE.
4) Adenosine => Inosine. Adenosine + H2O <=> Inosine + Ammonia (R01560, EC 3.5.4.4). Catalysed by adenosine deaminase: add (GDI0783); purine-nucleoside/S-methyl-5'-thioadenosine phosphorylase / adenosine deaminase: GDI0931.
5) Inosine <=> Hypoxanthine. Inosine + Orthophosphate <=> Hypoxanthine + alpha-D-Ribose 1-phosphate (R01863, EC 2.4.2.1). Catalysed by purine-nucleoside/S-methyl-5'-thioadenosine phosphorylase / adenosine deaminase: GDI0931.
6) Hypoxanthine => Xanthine. Hypoxanthine + NAD+ + H2O <=> Xanthine + NADH + H+ (R01768, EC 1.17.1.4). Catalysed by xanthine dehydrogenase small subunit: xdhA (GDI2003); xanthine dehydrogenase large subunit: xdhB (GDI2002).
7) Xanthine => Urate. Xanthine + NAD+ + H2O <=> Urate + NADH + H+ (R02103, EC 1.17.1.4). Catalysed by xanthine dehydrogenase small subunit: xdhA; xanthine dehydrogenase large subunit: xdhB.

Reaction sequence 5:
1) IMP => N6-(1,2-Dicarboxyethyl)-AMP. GTP + IMP + L-Aspartate <=> GDP + Orthophosphate + N6-(1,2-Dicarboxyethyl)-AMP (R01135, EC 6.3.4.4). Catalysed by adenylosuccinate synthase: purA (GDI2255).
2) N6-(1,2-Dicarboxyethyl)-AMP => AMP. N6-(1,2-Dicarboxyethyl)-AMP <=> Fumarate + AMP (R01083, EC 4.3.2.2). Catalysed by adenylosuccinate lyase: purB (GDI1954).
3) AMP <=> ADP. ATP + AMP <=> 2 ADP (R00127, EC 2.7.4.3). Catalysed by adenylate kinase: adk (GDI3383).
4) ADP <=> ATP. ATP + NDP <=> ADP + Nucleoside triphosphate (R00331, EC 2.7.4.6). Catalysed by nucleoside-diphosphate kinase: ndk.

Reaction sequence 6:
1) GMP => Guanosine. GMP + H2O <=> Guanosine + Orthophosphate (R01227, EC 3.1.3.5). Catalysed by 5'/3'-nucleotidase: surE.
2) Guanosine <=> Guanine. Guanosine + Orthophosphate <=> Guanine + alpha-D-Ribose 1-phosphate (R02147, EC 2.4.2.1). Catalysed by purine-nucleoside/S-methyl-5'-thioadenosine phosphorylase / adenosine deaminase: GDI0931.
3) Guanine => Xanthine. Guanine + H2O <=> Xanthine + Ammonia (R01676, EC 3.5.4.3). Catalysed by guanine deaminase: guaD (GDI3167).
4) Xanthine => Urate. Reaction R02103 (xdhA, xdhB), as in step 7 of reaction sequence 4.

Reaction sequence 7 (genes listed for only part of it):
1) UDP <=> dUDP. Reaction R02018 (GDI0910, nrdA, nrdB), as in step 7 of reaction sequence 1.
2) dUDP <=> dUTP. Reaction R02331 (ndk), as in step 8 of reaction sequence 1.
3) dUTP => dUMP. Reaction R02100. No gene is listed for this step.
4) dUMP => dTMP. 5,10-Methylenetetrahydrofolate + dUMP + NADPH + H+ <=> Tetrahydrofolate + dTMP + NADP+ (R06613, EC 2.1.1.148). Catalysed by thymidylate synthase (FAD): thyX (GDI0868).
5) dTMP => dTDP. ATP + dTMP <=> ADP + dTDP (R02094, EC 2.7.4.9). Catalysed by dTMP kinase: GDI1798.
6) dTDP <=> dTTP. ATP + dTDP <=> ADP + dTTP (R02093, EC 2.7.4.6). Catalysed by nucleoside-diphosphate kinase: ndk.

Further reactions:
- AMP => Adenine. AMP + H2O <=> Adenine + D-Ribose 5-phosphate (R00182, EC 3.2.2.4). Catalysed by AMP nucleosidase: GDI0519.
- Adenine <=> AMP. AMP + Diphosphate <=> Adenine + 5-Phospho-alpha-D-ribose 1-diphosphate (R00190, EC 2.4.2.7). Catalysed by adenine phosphoribosyltransferase: apt (GDI1344).
- Adenine => Hypoxanthine. Adenine + H2O <=> Hypoxanthine + Ammonia (R01244, EC 3.5.4.2). Catalysed by adenine deaminase: GDI2526.
- dGTP => Deoxyguanosine. dGTP + H2O <=> Deoxyguanosine + Triphosphate (R01856, EC 3.1.5.1). Catalysed by dGTPase: GDI2226.
- dGMP => Deoxyguanosine. dGMP + H2O <=> Deoxyguanosine + Orthophosphate (R01968, EC 3.1.3.5). Catalysed by 5'/3'-nucleotidase: surE.
- Guanine => GMP. GMP + Diphosphate <=> Guanine + 5-Phospho-alpha-D-ribose 1-diphosphate (R01229, EC 2.4.2.22). Catalysed by xanthine phosphoribosyltransferase: gpt (GDI3218).
- dGMP <=> dGDP. ATP + dGMP <=> ADP + dGDP (R02090, EC 2.7.4.8). Catalysed by guanylate kinase: GDI1132.
- Cytosine => Uracil. Cytosine + H2O <=> Uracil + Ammonia (R00974, EC 3.5.4.1). Catalysed by cytosine/creatinine deaminase: GDI3632.
- Uracil => UMP. UMP + Diphosphate <=> Uracil + 5-Phospho-alpha-D-ribose 1-diphosphate (R00966, EC 2.4.2.9). Catalysed by uracil phosphoribosyltransferase: GDI3345.
- UMP => Uridine. UMP + H2O <=> Uridine + Orthophosphate (R00963, EC 3.1.3.5). Catalysed by 5'/3'-nucleotidase: surE.
- Uridine <=> Uracil. Uridine + Orthophosphate <=> Uracil + alpha-D-Ribose 1-phosphate (R01876, EC 2.4.2.3). Catalysed by uridine phosphorylase: udp (GDI2696).
- CMP => Cytidine. CMP + H2O <=> Cytidine + Orthophosphate (R00511, EC 3.1.3.5). Catalysed by 5'/3'-nucleotidase: surE.
- CMP <=> CDP. ATP + CMP <=> ADP + CDP (R00512, EC 2.7.4.25). Catalysed by CMP/dCMP kinase: cmk (GDI3461).
- Cytidine => Uridine. Cytidine + H2O <=> Uridine + Ammonia (R01878, EC 3.5.4.5). Catalysed by cytidine deaminase: cda (GDI2974).
- dUMP => dUDP. ATP + dUMP <=> ADP + dUDP (R02098, EC 2.7.4.9). Catalysed by dTMP kinase: GDI1798.
- dUMP => Deoxyuridine. dUMP + H2O <=> Deoxyuridine + Orthophosphate (R02102, EC 3.1.3.5). Catalysed by 5'/3'-nucleotidase: surE.
- dCMP => Deoxycytidine. dCMP + H2O <=> Deoxycytidine + Orthophosphate (R01664, EC 3.1.3.5). Catalysed by 5'/3'-nucleotidase: surE.
- dCMP <=> dCDP. ATP + dCMP <=> ADP + dCDP (R01665, EC 2.7.4.25). Catalysed by CMP/dCMP kinase: cmk.
- Deoxycytidine => Deoxyuridine. Deoxycytidine + H2O <=> Deoxyuridine + Ammonia (R02485, EC 3.5.4.5). Catalysed by cytidine deaminase: cda.
- dCTP => dUTP. dCTP + H2O <=> dUTP + Ammonia (R02325, EC 3.5.4.13). Catalysed by dCTP deaminase: GDI1443.
- dTMP => Thymidine. dTMP + H2O <=> Thymidine + Orthophosphate (R01569, EC 3.1.3.5). Catalysed by 5'/3'-nucleotidase: surE.
- dTTP => dTMP. dTTP + H2O <=> dTMP + Diphosphate (R11323, EC 3.6.1.9, 3.6.1.-). Catalysed by nucleoside triphosphate diphosphatase: mazG (GDI2259); nucleoside triphosphate pyrophosphatase: Maf-like (GDI1216), maf (GDI1438).
- Adenosine <=> Adenine. Adenosine + Orthophosphate <=> Adenine + alpha-D-Ribose 1-phosphate (R01561, EC 2.4.2.1). Catalysed by purine-nucleoside/S-methyl-5'-thioadenosine phosphorylase / adenosine deaminase: GDI0931.
- Xanthine => Xanthosine 5'-phosphate. Xanthosine 5'-phosphate + Diphosphate <=> Xanthine + 5-Phospho-alpha-D-ribose 1-diphosphate (R02142, EC 2.4.2.22). Catalysed by xanthine phosphoribosyltransferase: gpt.
- Xanthosine 5'-phosphate => Xanthosine. Xanthosine 5'-phosphate + H2O <=> Xanthosine + Orthophosphate (R02719, EC 3.1.3.5). Catalysed by 5'/3'-nucleotidase: surE.
- ATP => AMP. ATP + H2O <=> AMP + Diphosphate (R00087, EC 3.6.1.9). Catalysed by nucleoside triphosphate diphosphatase: mazG.
- GTP => GMP. GTP + H2O <=> GMP + Diphosphate (R00426, EC 3.6.1.9). Catalysed by nucleoside triphosphate diphosphatase: mazG.
- UTP => UMP. UTP + H2O <=> UMP + Diphosphate (R00662, EC 3.6.1.9, 3.6.1.-). Catalysed by nucleoside triphosphate diphosphatase: mazG; nucleoside triphosphate pyrophosphatase: Maf-like, maf.
- CTP => CMP. CTP + H2O <=> CMP + Diphosphate (R00515, EC 3.6.1.9, 3.6.1.-). Catalysed by nucleoside triphosphate diphosphatase: mazG; nucleoside triphosphate pyrophosphatase: Maf-like, maf.
- XTP => Xanthosine 5'-phosphate. XTP + H2O <=> Xanthosine 5'-phosphate + Diphosphate (R02720, EC 3.6.1.66). Catalysed by XTP/dITP diphosphohydrolase: GDI1377.
- dIDP <=> dITP. ATP + dIDP <=> ADP + dITP (R03530, EC 2.7.4.6). Catalysed by nucleoside-diphosphate kinase: ndk.
- dITP => 2'-Deoxyinosine 5'-phosphate. dITP + H2O <=> 2'-Deoxyinosine 5'-phosphate + Diphosphate (R03531, EC 3.6.1.66). Catalysed by XTP/dITP diphosphohydrolase: GDI1377.
- 2'-Deoxyinosine 5'-phosphate => Deoxyinosine. 2'-Deoxyinosine 5'-phosphate + H2O <=> Deoxyinosine + Orthophosphate (R12958, EC 3.1.3.5). Catalysed by 5'/3'-nucleotidase: surE.
- IDP <=> ITP. ATP + IDP <=> ADP + ITP (R00722, EC 2.7.4.6). Catalysed by nucleoside-diphosphate kinase: ndk.
- dAMP <=> dADP. ATP + dAMP <=> ADP + dADP (R01547, EC 2.7.4.3). Catalysed by adenylate kinase: adk.
- dAMP => Deoxyadenosine. dAMP + H2O <=> Deoxyadenosine + Orthophosphate (R02088, EC 3.1.3.5). Catalysed by 5'/3'-nucleotidase: surE.
- Deoxyadenosine => Deoxyinosine. Deoxyadenosine + H2O <=> Deoxyinosine + Ammonia (R02556, EC 3.5.4.4). Catalysed by adenosine deaminase: add.

Name of this pathway: Nucleotide metabolism - Gluconacetobacter diazotrophicus PA1 5 (Brazil)
KEGG pathway gdi01232
Class: Pathway map

Modules complete in this genome:
- Adenine ribonucleotide biosynthesis, IMP => ADP,ATP (M00049)
- Guanine ribonucleotide biosynthesis, IMP => GDP,GTP (M00050)
- Pyrimidine ribonucleotide biosynthesis, UMP => UDP/UTP,CDP/CTP (M00052)
- Deoxyribonucleotide biosynthesis, ADP/GDP/CDP/UDP => dATP/dGTP/dCTP/dUTP (M00053)
- Guanine ribonucleotide degradation, GMP => Urate (M00959)
- Adenine ribonucleotide degradation, AMP => Urate (M00958)
